Cardiolipin Biosynthesis CL(i-14:0/i-16:0/i-13:0/i-24:0) (SMP0063098, PW064057)

Organism: Homo sapiens
Category: Disease

Reactions:
1. NADH + Dihydroxyacetone phosphate + Hydrogen Ion => NAD + Glycerol 3-phosphate; catalysed by Glycerol-3-phosphate dehydrogenase [NAD(+)], cytoplasmic (GPD1)
2. Isotetradecanoyl-CoA + Glycerol 3-phosphate => Coenzyme A + LPA(i-14:0/0:0); catalysed by Glycerol-3-phosphate acyltransferase 1, mitochondrial (GPAM)
3. LPA(i-14:0/0:0) + Isohexadecanoyl-CoA => Coenzyme A + PA(i-14:0/i-16:0); catalysed by 1-acyl-sn-glycerol-3-phosphate acyltransferase epsilon (AGPAT5)
4. Cytidine triphosphate + PA(i-14:0/i-16:0) => CDP-DG(i-14:0/i-16:0) + Pyrophosphate; catalysed by Phosphatidate cytidylyltransferase 2 (CDS2); EC 2.7.7.41
5. CDP-DG(i-14:0/i-16:0) + Glycerol 3-phosphate => Cytidine monophosphate + PGP(i-14:0/i-16:0); catalysed by CDP-diacylglycerol--glycerol-3-phosphate 3-phosphatidyltransferase, mitochondrial (PGS1); EC 2.7.8.5
6. Water + PGP(i-14:0/i-16:0) => PG(i-14:0/i-16:0) + Phosphate; catalysed by Phosphatidylglycerophosphatase and protein-tyrosine phosphatase 1 (PTPMT1)
7. CDP-DG(i-13:0/i-24:0) + PG(i-14:0/i-16:0) => Cytidine monophosphate + CL(i-14:0/i-16:0/i-13:0/i-24:0); catalysed by Cardiolipin synthase (CRLS1)

Linked pathways:
Glycolysis via Dihydroxyacetone phosphate

Proteins:
Phosphatidate cytidylyltransferase 2 (CDS2, O95674); Cardiolipin synthase (CRLS1, Q9UJA2); CDP-diacylglycerol--glycerol-3-phosphate 3-phosphatidyltransferase, mitochondrial (PGS1, Q32NB8); Glycerol-3-phosphate acyltransferase 1, mitochondrial (GPAM, Q9HCL2); Glycerol-3-phosphate dehydrogenase [NAD(+)], cytoplasmic (GPD1, P21695); Phosphatidylglycerophosphatase and protein-tyrosine phosphatase 1 (PTPMT1, Q8WUK0); 1-acyl-sn-glycerol-3-phosphate acyltransferase epsilon (AGPAT5, Q9NUQ2)

Metabolites:
CDP-DG(i-13:0/i-24:0); CDP-DG(i-14:0/i-16:0); CL(i-14:0/i-16:0/i-13:0/i-24:0); Coenzyme A; Cytidine monophosphate; Cytidine triphosphate; Dihydroxyacetone phosphate; Glycerol 3-phosphate; Hydrogen Ion; Isohexadecanoyl-CoA; Isotetradecanoyl-CoA; LPA(i-14:0/0:0); NAD; NADH; PA(i-14:0/i-16:0); PG(i-14:0/i-16:0); PGP(i-14:0/i-16:0); Phosphate; Pyrophosphate; Water

Summary:
Cardiolipin (CL) is an important component of the inner mitochondrial membrane where it constitutes about 20% of the total lipid composition. It is essential for the optimal function of numerous enzymes that are involved in mitochondrial energy metabolism. (Wikipedia) Cardiolipin biosynthesis occurs mainly in the mitochondria, but there also exists an alternative synthesis route for CDP-diacylglycerol that takes place in the endoplasmic reticulum. This second route may supplement this pathway. All membrane-localized enzymes are coloured dark green in the image. First, dihydroxyacetone phosphate (or glycerone phosphate) from glycolysis is used by the cytosolic enzyme glycerol-3-phosphate dehydrogenase [NAD(+)] to synthesize sn-glycerol 3-phosphate. Second, the mitochondrial outer membrane enzyme glycerol-3-phosphate acyltransferase esterifies an acyl-group to the sn-1 position of sn-glycerol 3-phosphate to form 1-acyl-sn-glycerol 3-phosphate (lysophosphatidic acid or LPA). Third, the enzyme 1-acyl-sn-glycerol-3-phosphate acyltransferase converts LPA into phosphatidic acid (PA or 1,2-diacyl-sn-glycerol 3-phosphate) by esterifying an acyl-group to the sn-2 position of the glycerol backbone. PA is then transferred to the inner mitochondrial membrane to continue cardiolipin synthesis. Fourth, magnesium-dependent phosphatidate cytidylyltransferase catalyzes the conversion of PA into CDP-diacylglycerol. Fifth, CDP-diacylglycerol--glycerol-3-phosphate 3-phosphatidyltransferase synthesizes phosphatidylglycerophosphate (PGP). Sixth, phosphatidylglycerophosphatase and protein-tyrosine phosphatase dephosphorylates PGP to form phosphatidylglycerol (PG). Last, cardiolipin synthase catalyzes the synthesis of cardiolipin by transferring a phosphatidyl group from a second CDP-diacylglycerol to PG. It requires a divalent metal cation cofactor. Newly synthesized cardiolipins undergo remodeling, a process carried out by the enzyme tafazzin. A mutated tafazzin gene disrupts this post-synthetic remodeling and causes Barth syndrome (BTHS), an X-linked human disease (PMID: 16973164). BTHS patients seem to lack acyl specificity and consequently, many potential cardiolipin species can exist (PMID: 16226238).

References:
PMID 16678169, PMID 21173190, PMID 22409430, PMID 18238778, PMID 16460752, PMID 24549054, PMID 7772607, PMID 14702039, PMID 17974005